One subsystem of 37915.26 (emmamglass/ProbioticsAndWomensHealth), a genome-scale metabolic model of Dietzia maris: 7 reactions and 12 genes.
The model file names no subsystems; reactions are grouped by the subsystem or pathway that their identifiers have in BiGG, VMH, KEGG or MetaCyc, so a group may be only a fragment of its pathway.
Identifiers like apel:CA267_002840 are KEGG genes, often of other species, which seem to stand in for this genome's matching genes.

reaction | equation | compartment | EC | gene rule | PMID
S-Adenosyl-L-Methionine:Malonyl-Coa O-Methyltransferase | S-Adenosyl-L-methionine + Malonyl-CoA <-> Malonyl-CoA methyl ester + S-Adenosyl-homocysteine | cytosol | 2.1.1.197 | apel:CA267_002840 or enf:AKI40_2221 or cek:D0B88_06535 | -
Biotin:CoA ligase (AMP-forming) | BIOT + ATP -> Biotinyl-5-AMP + PPi | cytosol | 6.2.1.11, 6.3.4.10, 6.3.4.11 | dlu:A6035_04800 or halj:G9465_13615 | -
Biotinyl-5'-AMP:apo-[carboxylase] ligase (AMP-forming) | Apo-[carboxylase] + Biotinyl-5-AMP <-> Holo-[carboxylase] + AMP + 2 H+ | cytosol | 6.3.4.10, 6.3.4.11, 6.3.4.15 | dlu:A6035_04800 or halj:G9465_13615 | -
Pimelyl-[Acyl-Carrier Protein] Methyl Ester Hydrolase | O-[S-(6-methoxycarbonylhexanoyl)pantetheine-4'-phosphoryl]-L-serine(1-) residue + H2O <-> 7-Hydroxy-7-oxoheptanoyl-[acyl-carrier protein] + Methanol | cytosol | 3.1.1.85 | app:CAP2UW1_2159 or gsu:GSU2628 or fgu:SD28_04415 | -
6-Carboxyhexanoyl-Coa:L-Alanine C-Carboxyhexanoyltransferase (Decarboxylating) | L-Alanine + H+ + Pimeloyl-CoA <-> 8-Amino-7-oxononanoate + CoA + CO2 | cytosol | 2.3.1.47 | dlu:A6035_02490 | -
7,8-diaminonanoate transaminase | 8-Amino-7-oxononanoate + S-Adenosyl-L-methionine <-> S-Adenosyl-4-methylthio-2-oxobutanoate + 7-8-Diaminononanoate | cytosol | 2.6.1.62 | dit:C3V38_08360 | -
7,8-Diaminononanoate:carbon-dioxide cyclo-ligase | 7-8-Diaminononanoate + ATP + CO2 -> Dethiobiotin + ADP + Phosphate + 3 H+ | cytosol | 6.3.3.3 | dit:C3V38_08350 or sgl:SG1466 | -

Subsystem: Biotin metabolism